metaCycRxns (SysBioChalmers/RAVEN): NAD de novo biosynthesis I (from aspartate)
Organism: an organism or community that the file does not name
6 reactions.

1. L-aspartate oxidase, EC 1.4.3.16
   L-Aspartate + O2 => H2O2 + Iminoaspartate + H+

2. quinolinate synthase, EC 2.5.1.72
   Glycerone-phosphate + Iminoaspartate => Phosphate + Quinolinate + 2 H2O

3. Nicotinate-nucleotide:pyrophosphate phosphoribosyltransferase, EC 2.4.2.19
   2 H+ + PRPP + Quinolinate => CO2 + Nicotinate ribonucleotide + PPi

4. ATP:nicotinamide-nucleotide adenylyltransferase, EC 2.7.7.18
   ATP + Nicotinate ribonucleotide + H+ => Deamido-NAD + PPi

5. Deamino-NAD+:ammonia ligase (AMP-forming), EC 6.3.1.5
   NH3 + ATP + Deamido-NAD => AMP + NAD + PPi + H+

6. Deamido-NAD+:L-glutamine amido-ligase (AMP-forming), EC 6.3.5.1
   ATP + Deamido-NAD + L-Glutamine + H2O => AMP + L-Glutamate + NAD + PPi + H+